Oscillatoria_sp__PCC_10802_net_KBase_model (jackmeersman/ComputationalBiologyResearch): Alanine, aspartate and glutamate metabolism
Organism: Kamptonema formosum PCC 10802
17 reactions and 31 genes.
The model file names no subsystems; reactions are grouped by the subsystem or pathway that their identifiers have in BiGG, VMH, KEGG or MetaCyc, so a group may be only a fragment of its pathway.

1. Succinate-semialdehyde:NADP+ oxidoreductase (rxn00509_c0), EC 1.2.1.16, 1.2.1.79
   H2O + NADP + 4-Oxobutanoate -> NADPH + Succinate + 2 H+  (cytosol_0)
   Genes: kb|g.30872.CDS.118

2. N-Acetyl-L-aspartate amidohydrolase (rxn00345_c0), EC 3.5.1.15
   H2O + N-Acetyl-L-aspartate <-> Acetate + L-Aspartate  (cytosol_0)
   Genes: kb|g.30872.CDS.7020

3. L-Aspartic acid:oxygen oxidoreductase (deaminating) (rxn00262_c0), EC 1.4.3.16, 1.4.3.2
   H2O + O2 + L-Aspartate -> NH3 + H2O2 + Oxaloacetate  (cytosol_0)
   Genes: kb|g.30872.CDS.3384

4. L-Aspartate:2-oxoglutarate aminotransferase (rxn00260_c0), EC 2.6.1.1
   2-Oxoglutarate + L-Aspartate <-> L-Glutamate + Oxaloacetate  (cytosol_0)
   Genes: kb|g.30872.CDS.6072 or kb|g.30872.CDS.7651 or kb|g.30872.CDS.3555 or kb|g.30872.CDS.4202

5. L glutamine D fructose 6 phosphate isomerase deaminating (rxn00555_c0), EC 2.6.1.16
   L-Glutamine + D-fructose-6-phosphate <-> L-Glutamate + D-Glucosamine phosphate  (cytosol_0)
   Genes: kb|g.30872.CDS.6476

6. S 1 pyrroline 5 carboxylate NAD oxidoreductase (rxn00503_c0), EC 1.5.1.12
   2 H2O + NAD + 1-Pyrroline-5-carboxylate <-> NADH + L-Glutamate + H+  (cytosol_0)
   Genes: kb|g.30872.CDS.332

7. L-Glutamate:ammonia ligase (ADP-forming) (rxn00187_c0), EC 6.3.1.2
   ATP + NH3 + L-Glutamate -> ADP + Phosphate + L-Glutamine + H+  (cytosol_0)
   Genes: kb|g.30872.CDS.4995

8. L-aspartate:L-glutamine amido-ligase (AMP-forming) (rxn00416_c0), EC 6.3.5.4
   H2O + ATP + L-Aspartate + L-Glutamine -> PPi + AMP + L-Glutamate + 2 H+ + L-Asparagine  (cytosol_0)
   Genes: kb|g.30872.CDS.884 or kb|g.30872.CDS.4909 or kb|g.30872.CDS.4009 or kb|g.30872.CDS.4956 or kb|g.30872.CDS.4382

9. L-Glutamate:NADP+ oxidoreductase (deaminating) (rxn00184_c0), EC 1.4.1.3, 1.4.1.4
   H2O + NADP + L-Glutamate <-> NADPH + NH3 + 2-Oxoglutarate + H+  (cytosol_0)
   Genes: kb|g.30872.CDS.1500

10. L-Glutamate:NADP+ oxidoreductase (transaminating) (rxn00085_c0), EC 1.4.1.13
   NADP + 2 L-Glutamate <-> NADPH + 2-Oxoglutarate + L-Glutamine + H+  (cytosol_0)
   Genes: (kb|g.30872.CDS.1669) and (kb|g.30872.CDS.1983)

11. L-Glutamine amidohydrolase (rxn00189_c0), EC 3.5.1.2, 3.5.1.38, 6.3.5.4
   H2O + L-Glutamine -> NH3 + L-Glutamate  (cytosol_0)
   Genes: kb|g.30872.CDS.4860

12. L-Asparagine amidohydrolase (rxn00342_c0), EC 3.5.1.1, 3.5.1.38
   H2O + L-Asparagine -> NH3 + L-Aspartate  (cytosol_0)
   Genes: kb|g.30872.CDS.1628

13. L-Citrulline:L-aspartate ligase (AMP-forming) (rxn01434_c0), EC 6.3.4.5
   ATP + L-Aspartate + Citrulline <-> PPi + AMP + 2 H+ + L-Argininosuccinate  (cytosol_0)
   Genes: kb|g.30872.CDS.4898

14. 2 Nomega L argininosuccinate arginine lyase fumarate forming (rxn00802_c0), EC 4.3.2.1
   L-Argininosuccinate <-> L-Arginine + Fumarate  (cytosol_0)
   Genes: kb|g.30872.CDS.5755 or kb|g.30872.CDS.5753 or kb|g.30872.CDS.5909 or kb|g.30872.CDS.5492 or kb|g.30872.CDS.9031 or kb|g.30872.CDS.5797 or kb|g.30872.CDS.1897 or kb|g.30872.CDS.2300

15. Succinate-semialdehyde:NAD+ oxidoreductase (rxn00508_c0), EC 1.2.1.16, 1.2.1.24
   H2O + NAD + 4-Oxobutanoate -> NADH + Succinate + 2 H+  (cytosol_0)
   Genes: kb|g.30872.CDS.118

16. Carbon dioxide ammonia ligase ADP forming carbamate phosphorylating (rxn00113_c0), EC 6.3.4.16, 6.3.4.16-
   H2O + 2 ATP + CO2 + NH3 <-> 2 ADP + Phosphate + 3 H+ + Carbamoylphosphate  (cytosol_0)
   Genes: kb|g.30872.CDS.3726

17. L-Alanine:NAD+ oxidoreductase (deaminating) (rxn00278_c0), EC 1.4.1.1
   H2O + NAD + L-Alanine <-> NADH + NH3 + Pyruvate + H+  (cytosol_0)
   Genes: kb|g.30872.CDS.6603